Organism: Rattus norvegicus
Category: Metabolic
Propagated by homology from PW020356

## Description
A triglyceride (TG, triacylglycerol, TAG, or triacylglyceride) is an ester derived from glycerol and three fatty acids. Triglycerides are the main constituents of body fat in humans and other animals, as well as vegetable fat. They are also present in the blood to enable the bidirectional transference of adipose fat and blood glucose from the liver, and are a major component of human skin oils. (Wikipedia) De novo biosynthesis of triglycerides is also known as the phosphatidic acid pathway, and it is mainly associated with the liver and adipose tissue. All membrane-localized enzymes are coloured dark green in the image. First, dihydroxyacetone phosphate (or glycerone phosphate) from glycolysis is used by the cytosolic enzyme glycerol-3-phosphate dehydrogenase [NAD(+)] to synthesize sn-glycerol 3-phosphate. Second, the mitochondrial outer membrane enzyme glycerol-3-phosphate acyltransferase esterifies an acyl-group to the sn-1 position of sn-glycerol 3-phosphate to form 1-acyl-sn-glycerol 3-phosphate (lysophosphatidic acid or LPA). The next three steps are localized to the endoplasmic reticulum membrane. The enzyme 1-acyl-sn-glycerol-3-phosphate acyltransferase converts LPA into phosphatidic acid (1,2-diacyl-sn-glycerol 3-phosphate) by esterifying an acyl-group to the sn-2 position of the glycerol backbone. Next, magnesium-dependent phosphatidate phosphatase catalyzes the conversion of phosphatidic acid into diacylglycerol. Last, the enzyme diacylglycerol O-acyltransferase synthesizes triacylglycerol from diacylglycerol and a fatty acyl-CoA.

## Proteins
Glycerol-3-phosphate dehydrogenase [NAD(+)], cytoplasmic (Gpd1, Q5I0F4)

## Metabolites
Coenzyme A; DG(22:0/14:0/0:0); Dihydroxyacetone phosphate; Docosanoyl-CoA; Glycerol 3-phosphate; Hydrogen Ion; LysoPA(22:0/0:0); NAD; NADH; PA(22:0/14:0); Palmitoleyl-CoA; Phosphate; Tetradecanoyl-CoA ; TG(22:0/14:0/16:1(9Z)); Water

## Reactions among these elements
1. Dihydroxyacetone phosphate + NADH => Glycerol 3-phosphate + NAD; catalyst: Glycerol-3-phosphate dehydrogenase [NAD(+)], cytoplasmic
2. Docosanoyl-CoA + Glycerol 3-phosphate => Coenzyme A + LysoPA(22:0/0:0); catalyst: Glycerol-3-phosphate acyltransferase (Gpat2)
3. LysoPA(22:0/0:0) + Tetradecanoyl-CoA  => Coenzyme A + PA(22:0/14:0); catalyst: 1-Acyl-sn-glycerol-3-phosphate acyltransferase
4. PA(22:0/14:0) + Water => DG(22:0/14:0/0:0) + Phosphate; catalyst: Phosphatidate phosphatase
5. DG(22:0/14:0/0:0) + Palmitoleyl-CoA => TG(22:0/14:0/16:1(9Z)) + Coenzyme A; catalyst: Diacylglycerol O-acyltransferase

Pathway: De Novo Triacylglycerol Biosynthesis TG(22:0/14:0/16:1(9Z)) (PW171013)